MALME_3M (SysBioChalmers/EnzymeConstrained_humanModels): Glycosphingolipid metabolism
Organism: Homo sapiens
19 reactions and 58 genes.

1. HMR_0787, EC 3.2.1.45
   glucosylceramide pool + H2O -> ceramide pool + glucose  (lysosome)
   Genes: GBA1 or SAPCD1

2. HMR_0794, EC 3.1.6.2
   dehydroepiandrosterone sulfate + H2O -> dehydroepiandrosterone + H+ + sulfate  (cytosol)
   Genes: STS

3. HMR_0797, EC 3.1.4.12
   H2O + SM pool -> ceramide pool + H+ + phosphocholine  (lysosome)
   Genes: SMPD2 or SMPD4 or SMPD1

4. Beta-N-Acetylhexosaminidase, EC 3.2.1.52
   globoside + H2O -> globotriaosylceramide + N-acetylgalactosamine  (lysosome)
   Genes: HEXB or HEXD or HEXA

5. HMR_0804, EC 3.2.1.52
   globotriaosylceramide + H2O -> galactose + LacCer pool  (lysosome)
   Genes: HEXB or HEXD or HEXA

6. HMR_0832, EC 3.2.1.23
   GM1 + H2O -> galactose + GM2  (lysosome)
   Genes: LCT and GLB1L and GLB1 and TMPPE

7. HMR 0835
   GM2 + GM2A -> GM2A-GM2  (lysosome)
   Genes: GM2A

8. Beta-N-Acetylhexosaminidase, EC 3.2.1.52
   GM2A-GM2 + H2O -> GM2A + GM3 + N-acetylgalactosamine  (lysosome)
   Genes: HEXB or HEXD or HEXA

9. HMR_0826, EC 3.2.1.18
   GM3 + H2O -> LacCer pool + N-acetylneuraminate  (lysosome)
   Genes: NEU3 or NEU1

10. HMR_0914, EC 3.2.1.46
   H2O + psychosine -> galactose + sphingosine  (lysosome)
   Genes: GALC
   Evidence: PMID 8281145

11. HMR_0919, EC 2.4.1.45
   ceramide pool + UDP-galactose -> D-galactosyl-N-acylsphingosine + H+ + UDP  (cytosol)
   Genes: UGT8
   Evidence: PMID 9125199, 423891

12. HMR_0924, EC 2.4.1.-
   D-galactosyl-N-acylsphingosine + UDP-galactose -> digalactosylceramide + H+ + UDP  (cytosol)
   Genes: GLT8D1 or B4GALT7 or PIGV or PIGB or POMGNT1 or B4GALT1 or UGGT2 or GALNT7 or B4GALT2 or B4GALT6 or PIGZ or GLT8D2 or B4GALT4 or STT3A or UGGT1 or B4GALNT3 or PIGM or OGT or GBGT1 or B3GNT7 or B4GALT5 or B4GALT3 or B3GALNT2 or POGLUT1 or STT3B or MGAT5B or B3GNT2 or B3GALT1 or POFUT3 or QTGAL or B3GNT4 or B3GNT5 or B3GNT8 or B3GLCT or POFUT4 or B3GNT9
   Evidence: PMID 7930586

13. HMR_0920, EC 2.4.1.45
   ceramide pool + UDP-galactose -> D-galactosyl-N-acylsphingosine + H+ + UDP  (Golgi apparatus)
   Genes: UGT8
   Evidence: PMID 9125199, 423891

14. HMR_0925, EC 2.4.1.-
   D-galactosyl-N-acylsphingosine + UDP-galactose -> digalactosylceramide + H+ + UDP  (Golgi apparatus)
   Genes: GLT8D1 or B4GALT7 or PIGV or PIGB or POMGNT1 or B4GALT1 or UGGT2 or GALNT7 or B4GALT2 or B4GALT6 or PIGZ or GLT8D2 or B4GALT4 or STT3A or UGGT1 or B4GALNT3 or PIGM or OGT or GBGT1 or B3GNT7 or B4GALT5 or B4GALT3 or B3GALNT2 or POGLUT1 or STT3B or MGAT5B or B3GNT2 or B3GALT1 or POFUT3 or QTGAL or B3GNT4 or B3GNT5 or B3GNT8 or B3GLCT or POFUT4 or B3GNT9
   Evidence: PMID 7930586

15. HMR_0921, EC 2.4.1.45
   ceramide pool + UDP-galactose -> D-galactosyl-N-acylsphingosine + H+ + UDP  (endoplasmic reticulum)
   Genes: UGT8
   Evidence: PMID 9125199, 423891

16. HMR_0926, EC 2.4.1.-
   glucosylceramide pool + UDP-galactose -> H+ + LacCer pool + UDP  (cytosol)
   Genes: GLT8D1 or B4GALT7 or PIGV or PIGB or POMGNT1 or B4GALT1 or UGGT2 or GALNT7 or B4GALT2 or B4GALT6 or PIGZ or GLT8D2 or B4GALT4 or STT3A or UGGT1 or B4GALNT3 or PIGM or OGT or GBGT1 or B3GNT7 or B4GALT5 or B4GALT3 or B3GALNT2 or POGLUT1 or STT3B or MGAT5B or B3GNT2 or B3GALT1 or POFUT3 or QTGAL or B3GNT4 or B3GNT5 or B3GNT8 or B3GLCT or POFUT4 or B3GNT9
   Evidence: PMID 11172001

17. HMR_0790, EC 3.1.6.8
   H2O + sulfatide -> D-galactosyl-N-acylsphingosine + H+ + sulfate  (lysosome)
   Genes: ARSD or ARSA or ARSL

18. HMR_0792, EC 2.8.2.11
   D-galactosyl-N-acylsphingosine + PAPS -> H+ + PAP + sulfatide  (lysosome)
   Genes: GAL3ST1

19. Galactosylceramidase, EC 3.2.1.46
   D-galactosyl-N-acylsphingosine + H2O -> ceramide pool + glucose  (lysosome)
   Genes: GALC

Genes: GBA1, SAPCD1, ARSD, ARSA, ARSL, GAL3ST1, GALC, STS, SMPD2, SMPD4, SMPD1, HEXB, HEXD, HEXA, NEU3, NEU1, LCT, GLB1L, GLB1, TMPPE, GM2A, UGT8, GLT8D1, B4GALT7, PIGV, PIGB, POMGNT1, B4GALT1, UGGT2, GALNT7, B4GALT2, B4GALT6, PIGZ, GLT8D2, B4GALT4, STT3A, UGGT1, B4GALNT3, PIGM, OGT, GBGT1, B3GNT7, B4GALT5, B4GALT3, B3GALNT2, POGLUT1, STT3B, MGAT5B, B3GNT2, B3GALT1, POFUT3, QTGAL, B3GNT4, B3GNT5, B3GNT8, B3GLCT, POFUT4, B3GNT9